Glyoxylate and dicarboxylate metabolism - Candidatus Portiera aleyrodidarum BT-QVLC
KEGG pathway plr00630
Organism: Candidatus Portiera aleyrodidarum BT-QVLC (Prokaryotes > Bacteria > other Gammaproteobacteria > Portiera)
Projected from a reference pathway through KEGG orthologs, so not all of it need apply to this organism.
Class: Metabolism > Carbohydrate metabolism

[Reactions]
Glycine => Ammonia. Glycine + Tetrahydrofolate + NAD+ <=> 5,10-Methylenetetrahydrofolate + Ammonia + CO2 + NADH + H+ (R01221, EC 1.4.1.27). Catalysed by dihydrolipoyl dehydrogenase: lpd (PAQ_124).
